JX_bin_8_pep (JianfengLiu1/Biohydrogen_GEMs_iMeta): Cysteine Metabolism
Organism: an organism or community that the file does not name
14 reactions and 8 genes.
The model file names no subsystems; reactions are grouped by the subsystem or pathway that their identifiers have in BiGG, VMH, KEGG or MetaCyc, so a group may be only a fragment of its pathway.

reaction | equation | compartment | EC | gene rule | PMID
3SALATAi: 3-sulfino-alanine transaminase (irreversible) | 3-Sulfino-L-alanine + 2-Oxoglutarate + H+ <-> 3-Sulfinopyruvate + L-Glutamate | cytosol | 2.6.1.1 | - | -
ADSK: Adenylyl-sulfate kinase | Adenosine 5'-phosphosulfate + ATP -> ADP + H+ + 3'-Phosphoadenylyl sulfate | cytosol | 2.7.1.25 | - | -
PAPSR: Phosphoadenylyl-sulfate reductase (thioredoxin) | 3'-Phosphoadenylyl sulfate + Reduced thioredoxin -> 2 H+ + Adenosine 3',5'-bisphosphate + Sulfite + Oxidized thioredoxin | cytosol | 1.8.4.8 | JX_bin_8_GM001135 | -
BPNT: 3',5'-bisphosphate nucleotidase | H2O + Adenosine 3',5'-bisphosphate -> AMP + Phosphate | cytosol | 3.1.3.7, 3.1.3.97 | JX_bin_8_GM000554 | -
AMPTASECG: Alanyl aminopeptidase (cys-gly) | Cys Gly + H2O -> L-Cysteine + Glycine | cytosol | 3.4.11.1, 3.4.11.2, 3.4.11.23, 3.4.13.-, 3.4.13.18 | JX_bin_8_GM000184 or JX_bin_8_GM000463 or JX_bin_8_GM000565 | -
CYSDS: Cysteine Desulfhydrase | L-Cysteine + H2O -> Hydrogen sulfide + Ammonium + Pyruvate | cytosol | 4.4.1.1, 4.4.1.28, 4.4.1.8 | JX_bin_8_GM000068 | -
CYSS: Cysteine synthase | O-Acetyl-L-serine + Hydrogen sulfide -> Acetate + L-Cysteine + H+ | cytosol | 2.5.1.47, 2.5.1.65 | JX_bin_8_GM000226 | -
CYSTA: Cysteine transaminase | 2-Oxoglutarate + L-Cysteine -> L-Glutamate + Mercaptopyruvate | cytosol | 2.6.1.1, 2.6.1.3 | JX_bin_8_GM000306 | -
CYSDSF: Cysteine desulfurase | L-Cysteine <-> L-Alanine + Sulfur | cytosol | - | - | -
ASPA2 | 3-Sulfino-L-alanine + 2-Oxoglutarate + H+ -> 3-Sulfinopyruvate + L-Glutamate | cytosol | - | JX_bin_8_GM000306 | -
SERAT: Serine O-acetyltransferase | Acetyl-CoA + L-Serine <-> O-Acetyl-L-serine + CoA | cytosol | 2.3.1.30 | - | -
AHSERL4: Cysteine synthase  Thiosulfate | O-Acetyl-L-serine + Reduced thioredoxin + Thiosulfate -> Acetate + L-Cysteine + H+ + Sulfite + Oxidized thioredoxin | cytosol | 2.5.1.47, 2.5.1.49, 4.2.99.8 | JX_bin_8_GM000226 | -
SLCYSS: O-acetyl-L-serine sulfhydrylase | O-Acetyl-L-serine + Thiosulfate -> Acetate + S-Sulfo-L-cysteine | cytosol | 2.5.1.47 | JX_bin_8_GM000226 | -
SCYSSL: S-sulfo-L-cysteine sulfite lyase | 2 Reduced glutathione + S-Sulfo-L-cysteine -> L-Cysteine + Oxidized glutathione + H+ + Sulfite | cytosol | - | - | -